Cardiolipin Biosynthesis CL(i-14:0/a-17:0/a-15:0/a-13:0) (SMP0061501, PW062453)

Organism: Homo sapiens
Category: Disease

Summary:
Cardiolipin (CL) is an important component of the inner mitochondrial membrane where it constitutes about 20% of the total lipid composition. It is essential for the optimal function of numerous enzymes that are involved in mitochondrial energy metabolism. (Wikipedia) Cardiolipin biosynthesis occurs mainly in the mitochondria, but there also exists an alternative synthesis route for CDP-diacylglycerol that takes place in the endoplasmic reticulum. This second route may supplement this pathway. All membrane-localized enzymes are coloured dark green in the image. First, dihydroxyacetone phosphate (or glycerone phosphate) from glycolysis is used by the cytosolic enzyme glycerol-3-phosphate dehydrogenase [NAD(+)] to synthesize sn-glycerol 3-phosphate. Second, the mitochondrial outer membrane enzyme glycerol-3-phosphate acyltransferase esterifies an acyl-group to the sn-1 position of sn-glycerol 3-phosphate to form 1-acyl-sn-glycerol 3-phosphate (lysophosphatidic acid or LPA). Third, the enzyme 1-acyl-sn-glycerol-3-phosphate acyltransferase converts LPA into phosphatidic acid (PA or 1,2-diacyl-sn-glycerol 3-phosphate) by esterifying an acyl-group to the sn-2 position of the glycerol backbone. PA is then transferred to the inner mitochondrial membrane to continue cardiolipin synthesis. Fourth, magnesium-dependent phosphatidate cytidylyltransferase catalyzes the conversion of PA into CDP-diacylglycerol. Fifth, CDP-diacylglycerol--glycerol-3-phosphate 3-phosphatidyltransferase synthesizes phosphatidylglycerophosphate (PGP). Sixth, phosphatidylglycerophosphatase and protein-tyrosine phosphatase dephosphorylates PGP to form phosphatidylglycerol (PG). Last, cardiolipin synthase catalyzes the synthesis of cardiolipin by transferring a phosphatidyl group from a second CDP-diacylglycerol to PG. It requires a divalent metal cation cofactor. Newly synthesized cardiolipins undergo remodeling, a process carried out by the enzyme tafazzin. A mutated tafazzin gene disrupts this post-synthetic remodeling and causes Barth syndrome (BTHS), an X-linked human disease (PMID: 16973164). BTHS patients seem to lack acyl specificity and consequently, many potential cardiolipin species can exist (PMID: 16226238).

Steps:
1. NADH + Dihydroxyacetone phosphate + Hydrogen Ion => NAD + Glycerol 3-phosphate; catalysed by Glycerol-3-phosphate dehydrogenase [NAD(+)], cytoplasmic (GPD1)
2. Isotetradecanoyl-CoA + Glycerol 3-phosphate => Coenzyme A + LPA(i-14:0/0:0); catalysed by Glycerol-3-phosphate acyltransferase 1, mitochondrial (GPAM)
3. LPA(i-14:0/0:0) + Anteisoheptadecanoyl-CoA => Coenzyme A + PA(i-14:0/a-17:0); catalysed by 1-acyl-sn-glycerol-3-phosphate acyltransferase epsilon (AGPAT5)
4. PA(i-14:0/a-17:0) + Cytidine triphosphate => CDP-DG(i-14:0/a-17:0) + Pyrophosphate; catalysed by Phosphatidate cytidylyltransferase 2 (CDS2); EC 2.7.7.41
5. CDP-DG(i-14:0/a-17:0) + Glycerol 3-phosphate => Cytidine monophosphate + PGP(i-14:0/a-17:0); catalysed by CDP-diacylglycerol--glycerol-3-phosphate 3-phosphatidyltransferase, mitochondrial (PGS1); EC 2.7.8.5
6. Water + PGP(i-14:0/a-17:0) => PG(i-14:0/a-17:0) + Phosphate; catalysed by Phosphatidylglycerophosphatase and protein-tyrosine phosphatase 1 (PTPMT1)
7. PG(i-14:0/a-17:0) + CDP-DG(a-15:0/a-13:0) => Cytidine monophosphate + CL(i-14:0/a-17:0/a-15:0/a-13:0); catalysed by Cardiolipin synthase (CRLS1)

Linked pathways:
Glycolysis via Dihydroxyacetone phosphate

Proteins:
Phosphatidate cytidylyltransferase 2 (CDS2, O95674); Cardiolipin synthase (CRLS1, Q9UJA2); CDP-diacylglycerol--glycerol-3-phosphate 3-phosphatidyltransferase, mitochondrial (PGS1, Q32NB8); Glycerol-3-phosphate acyltransferase 1, mitochondrial (GPAM, Q9HCL2); Glycerol-3-phosphate dehydrogenase [NAD(+)], cytoplasmic (GPD1, P21695); Phosphatidylglycerophosphatase and protein-tyrosine phosphatase 1 (PTPMT1, Q8WUK0); 1-acyl-sn-glycerol-3-phosphate acyltransferase epsilon (AGPAT5, Q9NUQ2)

Metabolites:
Anteisoheptadecanoyl-CoA; CDP-DG(a-15:0/a-13:0); CDP-DG(i-14:0/a-17:0); CL(i-14:0/a-17:0/a-15:0/a-13:0); Coenzyme A; Cytidine monophosphate; Cytidine triphosphate; Dihydroxyacetone phosphate; Glycerol 3-phosphate; Hydrogen Ion; Isotetradecanoyl-CoA; LPA(i-14:0/0:0); NAD; NADH; PA(i-14:0/a-17:0); PG(i-14:0/a-17:0); PGP(i-14:0/a-17:0); Phosphate; Pyrophosphate; Water

References:
PMID 16678169, PMID 21173190, PMID 22409430, PMID 18238778, PMID 16460752, PMID 24549054, PMID 7772607, PMID 14702039, PMID 17974005